Phenylalanine metabolism in Salmonella enterica subsp enterica serovar Stanley str 06 0538
Subsystem of AGORA2 Salmonella enterica subsp enterica serovar Stanley str 06 0538, a genome-scale metabolic model of Salmonella enterica subsp enterica serovar Stanley str 06 0538, version 2.01. It holds 21 reactions and 33 genes.

1. L-Arogenate hydro-lyase, EC 4.2.1.51
   L-Arogenate + H+ -> CO2 + H2O + L-phenylalanine  (cytosol)
   Genes: 1328332.3.1348_14.peg

2. Phenylalanine Transaminase, EC 2.6.1.1, 2.6.1.42, 2.6.1.5, 2.6.1.57, 2.6.1.58, 2.6.1.9
   2-Oxoglutarate + L-phenylalanine <-> L-glutamate + keto-phenylpyruvate  (cytosol)
   Genes: 1328332.3.1735_20.peg or 1328332.3.1996_21.peg or 1328332.3.2039_21.peg or 1328332.3.3607_21.peg or 1328332.3.4295_21.peg or 1328332.3.625_16.peg

3. L-arogenate aminotransferase
   L-Arogenate + 2-Oxoglutarate <-> L-glutamate + Prephenate  (cytosol)
   Genes: WP_000581214.1 or L096_RS0115675

4. L-arogenate:2-oxoglutarate aminotransferase, EC 2.6.1.57
   L-Arogenate + Oxaloacetate <-> L-aspartate + Prephenate  (cytosol)
   Genes: 1328332.3.1735_20.peg or 1328332.3.1996_21.peg or 1328332.3.2039_21.peg or 1328332.3.3607_21.peg or 1328332.3.4295_21.peg or 1328332.3.625_16.peg

5. prephenate dehydratase, EC 4.2.1.51
   H+ + Prephenate -> CO2 + H2O + keto-phenylpyruvate  (cytosol)
   Genes: 1328332.3.1348_14.peg or 1328332.3.14_10_13.peg

6. L-Phenylalanine Carboxy-Lyase, EC 4.1.1.28, 4.1.1.53
   H+ + L-phenylalanine -> CO2 + 2-phenylethanamine  (cytosol)
   Genes: L096_RS0107040 or WP_001005548.1

7. Phenethylamine Oxidase, EC 1.4.3.21, 1.4.3.4, 1.4.3.6
   H2O + O2 + 2-phenylethanamine -> Hydrogen peroxide + Ammonium + phenylacetaldehyde  (cytosol)
   Genes: WP_001094307.1

8. L-Phenylalanine ammonia-lyase
   L-phenylalanine <-> trans-Cinnamate + Ammonium  (cytosol)
   Genes: WP_023204623.1 or L096_RS0120110

9. 3-deoxy-D-arabino-heptulosonate 7-phosphate synthetase, EC 4.1.2.15
   D-Erythrose 4-phosphate + H2O + Phosphoenolpyruvate -> 2-Dehydro-3-deoxy-D-arabino-heptonate 7-phosphate + phosphate  (cytosol)
   Genes: (L096_RS0100100 or L096_RS0108790 or L096_RS0118330) and unknown genes

10. 3-dehydroquinate synthase, EC 4.2.3.4
   2-Dehydro-3-deoxy-D-arabino-heptonate 7-phosphate -> 3-Dehydroquinate + phosphate  (cytosol)
   Genes: L096_RS0114955 or WP_000439824.1

11. 3-dehydroquinate dehydratase, irreversible, EC 4.2.1.10
   3-Dehydroquinate -> 3-Dehydroshikimate + H2O  (cytosol)
   Genes: L096_RS0108850

12. shikimate dehydrogenase, EC 1.1.1.25
   3-Dehydroshikimate + H+ + NADPH <-> NADP+ + Shikimate  (cytosol)
   Genes: L096_RS0103310 or L096_RS0108855 or WP_023204423.1 or L096_RS0105890 or WP_000451205.1 or WP_000383488.1

13. shikimate:NAD+ 3-oxidoreductase
   NAD+ + Shikimate <-> 3-Dehydroshikimate + H+ + NADH  (cytosol)
   Genes: WP_000383488.1

14. shikimate kinase, EC 2.7.1.71
   ATP + Shikimate -> ADP + H+ + Shikimate 5-phosphate  (cytosol)
   Genes: 1328332.3.3017_1.peg or 1328332.3.468_3.peg

15. 3-phosphoshikimate 1-carboxyvinyltransferase, EC 2.5.1.19
   Phosphoenolpyruvate + Shikimate 5-phosphate <-> 5-O-(1-Carboxyvinyl)-3-phosphoshikimate + phosphate  (cytosol)
   Genes: 1328332.3.4316.peg

16. chorismate synthase, EC 4.2.3.5
   5-O-(1-Carboxyvinyl)-3-phosphoshikimate -> chorismate + phosphate  (cytosol)
   Genes: 1328332.3.3865.peg

17. chorismate mutase, EC 5.4.99.5
   chorismate -> Prephenate  (cytosol)
   Genes: 1328332.3.14_10_13.peg or 1328332.3.16_10_23.peg

18. L-quinate:NADP+ 3-oxidoreductase
   NADP+ + Quinate <-> 3-Dehydroquinate + H+ + NADPH  (cytosol)
   Genes: WP_000383488.1

19. Quinate:NAD+ 5-oxidoreductase
   NAD+ + Quinate <-> 3-Dehydroquinate + H+ + NADH  (cytosol)
   Genes: WP_000383488.1

20. 2-hydroxy-6-ketonona-2,4-dienedioic acid hydrolase, EC 3.7.1.-
   H2O + 2-Hydroxy-6-oxonona-2,4-diene-1,9-dioate -> H+ + 2-Oxopent-4-enoate + Succinate  (cytosol)
   Genes: L096_RS0111290

21. 2-hydroxy-6-ketononotrienedioate hydrolase, EC 3.7.1.14
   H2O + 2-hydroxy-6-ketononatrienedioate -> Fumarate + H+ + 2-Oxopent-4-enoate  (cytosol)
   Genes: L096_RS0111290

Genes: 1328332.3.1348_14.peg, 1328332.3.14_10_13.peg, 1328332.3.16_10_23.peg, 1328332.3.3865.peg, L096_RS0100100, L096_RS0108790, L096_RS0118330, L096_RS0114955, WP_000439824.1, L096_RS0108850, L096_RS0111290, WP_000581214.1, L096_RS0115675, 1328332.3.1735_20.peg, 1328332.3.1996_21.peg, 1328332.3.2039_21.peg, 1328332.3.3607_21.peg, 1328332.3.4295_21.peg, 1328332.3.625_16.peg, WP_001094307.1, L096_RS0107040, WP_001005548.1, 1328332.3.4316.peg, WP_023204623.1, L096_RS0120110, WP_000383488.1, L096_RS0103310, L096_RS0108855, WP_023204423.1, L096_RS0105890, WP_000451205.1, 1328332.3.3017_1.peg, 1328332.3.468_3.peg